Metabolic pathways - Brevibacillus formosus (part 6 of 8)
KEGG pathway bfm01100
Organism: Brevibacillus formosus (Prokaryotes > Bacteria > Bacilli > Brevibacillus)
Projected from a reference pathway through KEGG orthologs, so not all of it need apply to this organism.

Further reactions:
* UDP-N-acetyl-alpha-D-glucosamine <=> UDP-N-acetyl-D-mannosamine (R00420, EC 5.1.3.14). Catalysed by UDP-N-acetylglucosamine 2-epimerase (non-hydrolysing): BP422_23010.
* UDP-alpha-D-galactose <=> UDP-alpha-D-galactofuranose (R00505, EC 5.4.99.9). Catalysed by UDP-galactopyranose mutase: BP422_03965.
* Hexadecanoic acid <=> Palmitoyl-CoA. ATP + Hexadecanoic acid + CoA <=> AMP + Palmitoyl-CoA + Diphosphate (R01280, EC 6.2.1.3). Catalysed by long-chain-fatty-acid---CoA ligase: BP422_03505, BP422_10740.
* Ubiquinone + NADH + H+ => Ubiquinol + NAD+. Ubiquinone + NADH + H+ + 4 H+ <=> Ubiquinol + NAD+ + 4 H+ (R11945, EC 7.1.1.2). Catalysed by NADH-quinone oxidoreductase subunit A: BP422_22900; NADH-quinone oxidoreductase subunit B: BP422_22895; NADH-quinone oxidoreductase subunit C: BP422_22890; NADH-quinone oxidoreductase subunit D: BP422_22885; NADH-quinone oxidoreductase subunit H: BP422_22880; NADH-quinone oxidoreductase subunit I: BP422_22875; NADH-quinone oxidoreductase subunit J: BP422_22870; NADH-quinone oxidoreductase subunit K: BP422_22865; NADH-quinone oxidoreductase subunit L: BP422_22860; NADH-quinone oxidoreductase subunit M: BP422_22855; NADH-quinone oxidoreductase subunit N: BP422_22850.
* D-Ribose 5-phosphate <=> 5-Phospho-alpha-D-ribose 1-diphosphate. ATP + D-Ribose 5-phosphate <=> AMP + 5-Phospho-alpha-D-ribose 1-diphosphate (R01049, EC 2.7.6.1). Catalysed by ribose-phosphate pyrophosphokinase: BP422_25815.
* D-Ribose 5-phosphate + D-Glyceraldehyde 3-phosphate + L-Glutamine <=> Pyridoxal phosphate. D-Ribose 5-phosphate + D-Glyceraldehyde 3-phosphate + L-Glutamine <=> Pyridoxal phosphate + L-Glutamate + 3 H2O + Orthophosphate (R10089, EC 4.3.3.6). Catalysed by pyridoxal 5'-phosphate synthase pdxS subunit: BP422_25370; pyridoxal 5'-phosphate synthase pdxT subunit: BP422_25375.
* 2-Oxoadipate <=> Glutaryl-CoA. 2-Oxoadipate + CoA + NAD+ <=> Glutaryl-CoA + CO2 + NADH + H+ (R01933, EC 1.2.1.-). Catalysed by dihydrolipoyl dehydrogenase: BP422_07045, BP422_09040, BP422_11595, BP422_21710.
* Malonyl-[acyl-carrier protein] + Hexadecanoyl-[acp] <=> 3-Oxostearoyl-[acp]. Hexadecanoyl-[acp] + Malonyl-[acyl-carrier protein] <=> 3-Oxostearoyl-[acp] + Acyl-carrier protein + CO2 (R07762, EC 2.3.1.179). Catalysed by 3-oxoacyl-[acyl-carrier-protein] synthase II: BP422_13470, BP422_17530.
* 3-Oxostearoyl-[acp] <=> (3R)-3-Hydroxyoctadecanoyl-[acyl-carrier protein]. 3-Oxostearoyl-[acp] + NADPH + H+ <=> (3R)-3-Hydroxyoctadecanoyl-[acyl-carrier protein] + NADP+ (R07763, EC 1.1.1.100). Catalysed by 3-oxoacyl-[acyl-carrier protein] reductase: BP422_07850, BP422_10395, BP422_12420, BP422_13480, BP422_15030, fabG.
* (2E)-Octadecenoyl-[acp] <=> Octadecanoyl-[acyl-carrier protein]. (2E)-Octadecenoyl-[acp] + NADH + H+ <=> Octadecanoyl-[acyl-carrier protein] + NAD+ (R07765, EC 1.3.1.9). Catalysed by enoyl-[acyl-carrier protein] reductase I: BP422_15850.
* Octanoic acid <=> [Lipoyl-carrier protein E2]-N6-octanoyl-L-lysine. ATP + Octanoic acid + Lipoyl-carrier protein E2 <=> [Lipoyl-carrier protein E2]-N6-octanoyl-L-lysine + AMP + Diphosphate (R12429, EC 6.3.1.20). Catalysed by lipoate---protein ligase: BP422_19030.
* Retinol <=> Retinal. Retinol + NAD+ <=> Retinal + NADH + H+ (R02124, EC 1.1.1.1). Catalysed by S-(hydroxymethyl)glutathione dehydrogenase / alcohol dehydrogenase: BP422_29345; alcohol dehydrogenase, propanol-preferring: BP422_18955.
* CoA <=> Acyl-carrier protein. CoA + Apo-[acyl-carrier protein] <=> Adenosine 3',5'-bisphosphate + Acyl-carrier protein (R01625, EC 2.7.8.7, 2.7.8.-). Catalysed by holo-[acyl-carrier protein] synthase: BP422_27985; 4'-phosphopantetheinyl transferase: BP422_09195, BP422_10135, BP422_15355.
* Butanoyl-CoA <=> Acetoacetyl-CoA. Butanoyl-CoA + Acetoacetate <=> Butanoic acid + Acetoacetyl-CoA (R01365, EC 2.8.3.9). Catalysed by acetate CoA/acetoacetate CoA-transferase alpha subunit: BP422_05610, BP422_06195; acetate CoA/acetoacetate CoA-transferase beta subunit: BP422_05615, BP422_06200.
* Acetoacetyl-CoA <=> Acetoacetate. Succinyl-CoA + Acetoacetate <=> Succinate + Acetoacetyl-CoA (R00410, EC 2.8.3.5). Catalysed by 3-oxoacid CoA-transferase subunit A: BP422_20545; 3-oxoacid CoA-transferase subunit B: BP422_20550.
* Acetoacetyl-CoA <=> Acetoacetate. Acetoacetyl-CoA + Acetate <=> Acetoacetate + Acetyl-CoA (R01359, EC 2.8.3.8). Catalysed by acetate CoA/acetoacetate CoA-transferase alpha subunit: BP422_05610, BP422_06195; acetate CoA/acetoacetate CoA-transferase beta subunit: BP422_05615, BP422_06200.
* Acetoacetyl-CoA <=> (S)-3-Hydroxybutanoyl-CoA. (S)-3-Hydroxybutanoyl-CoA + NADP+ <=> Acetoacetyl-CoA + NADPH + H+ (R01976, EC 1.1.1.157). Catalysed by 3-hydroxybutyryl-CoA dehydrogenase: BP422_01135, BP422_09935, BP422_20760, BP422_20765, BP422_23165.
* 3-Oxopropanoate <=> beta-Alanine. beta-Alanine + 2-Oxoglutarate <=> 3-Oxopropanoate + L-Glutamate (R00908, EC 2.6.1.19). Catalysed by 4-aminobutyrate aminotransferase / (S)-3-amino-2-methylpropionate transaminase / 5-aminovalerate transaminase: BP422_24345.
* Propanoyl-CoA <=> Propanoyl phosphate. Propanoyl-CoA + Orthophosphate <=> Propanoyl phosphate + CoA (R00921, EC 2.3.1.8). Catalysed by putative phosphotransacetylase: BP422_23720.
* Propanoyl-CoA <=> 2-Methylacetoacetyl-CoA. Propanoyl-CoA + Acetyl-CoA <=> CoA + 2-Methylacetoacetyl-CoA (R00927, EC 2.3.1.16). Catalysed by acetyl-CoA acyltransferase: BP422_20305.
* Propanoyl-CoA <=> Enzyme N6-(S-propyldihydrolipoyl)lysine. Propanoyl-CoA + Enzyme N6-(dihydrolipoyl)lysine <=> CoA + Enzyme N6-(S-propyldihydrolipoyl)lysine (R10998, EC 2.3.1.168). Catalysed by 2-oxoisovalerate dehydrogenase E2 component (dihydrolipoyl transacylase): BP422_07060, BP422_09035.
* Fumarate <=> L-Aspartate. L-Aspartate <=> Fumarate + Ammonia (R00490, EC 4.3.1.1). Catalysed by aspartate ammonia-lyase: BP422_13760.
* L-Glutamate <=> L-Glutamine. L-Glutamine + H2O <=> L-Glutamate + Ammonia (R00256, EC 3.5.1.2, 6.3.5.5). Catalysed by glutaminase: BP422_06470, BP422_08895; carbamoyl-phosphate synthase large subunit: BP422_14205, BP422_16915, BP422_22510; carbamoyl-phosphate synthase small subunit: BP422_14210, BP422_22515; phosphoribosylformylglycinamidine synthase subunit PurQ / glutaminase: BP422_28630.
* L-Glutamate <=> D-Glutamate (R00260, EC 5.1.1.3). Catalysed by glutamate racemase: BP422_04115.
* 2-Oxoglutarate <=> L-Glutamate. 2 L-Glutamate + NADP+ <=> L-Glutamine + 2-Oxoglutarate + NADPH + H+ (R00114, EC 1.4.1.13). Catalysed by glutamate synthase (NADPH) large chain: BP422_08835.
* L-Glutamate <=> (S)-1-Pyrroline-5-carboxylate. (S)-1-Pyrroline-5-carboxylate + NAD+ + 2 H2O <=> L-Glutamate + NADH + H+ (R00707, EC 1.2.1.88). Catalysed by 1-pyrroline-5-carboxylate dehydrogenase: BP422_28905.
* 2-Oxoglutarate <=> L-Glutamate. L-Glutamate + NAD+ + H2O <=> 2-Oxoglutarate + Ammonia + NADH + H+ (R00243, EC 1.4.1.2). Catalysed by glutamate dehydrogenase: BP422_07375, BP422_29595.
* L-erythro-4-Hydroxyglutamate <=> L-1-Pyrroline-3-hydroxy-5-carboxylate. L-1-Pyrroline-3-hydroxy-5-carboxylate + NAD+ + 2 H2O <=> L-erythro-4-Hydroxyglutamate + NADH + H+ (R04444, EC 1.2.1.88). Catalysed by 1-pyrroline-5-carboxylate dehydrogenase: BP422_28905.
* L-erythro-4-Hydroxyglutamate <=> L-1-Pyrroline-3-hydroxy-5-carboxylate. L-1-Pyrroline-3-hydroxy-5-carboxylate + NADP+ + 2 H2O <=> L-erythro-4-Hydroxyglutamate + NADPH + H+ (R04445, EC 1.2.1.88). Catalysed by 1-pyrroline-5-carboxylate dehydrogenase: BP422_28905.
* L-erythro-4-Hydroxyglutamate <=> L-4-Hydroxyglutamate semialdehyde. L-erythro-4-Hydroxyglutamate + NADH + H+ <=> L-4-Hydroxyglutamate semialdehyde + NAD+ + H2O (R05051, EC 1.2.1.88). Catalysed by 1-pyrroline-5-carboxylate dehydrogenase: BP422_28905.
* (4R)-4-Hydroxy-2-oxoglutarate <=> L-erythro-4-Hydroxyglutamate. D-Aspartate + (4R)-4-Hydroxy-2-oxoglutarate <=> Oxaloacetate + L-erythro-4-Hydroxyglutamate (R05053, EC 2.6.1.21). Catalysed by D-alanine transaminase: BP422_06710.
* Glyoxylate <=> Glycolate. Glycolate + Acceptor <=> Glyoxylate + Reduced acceptor (R00476, EC 1.1.99.14). Catalysed by glycolate dehydrogenase FAD-linked subunit: BP422_02825; glycolate dehydrogenase iron-sulfur subunit: BP422_02830.
* Pyridoxine <=> Pyridoxine phosphate. ATP + Pyridoxine <=> ADP + Pyridoxine phosphate (R01909, EC 2.7.1.35). Catalysed by pyridoxine kinase: BP422_14895.
* Glycine <=> L-2-Amino-3-oxobutanoic acid. Acetyl-CoA + Glycine <=> CoA + L-2-Amino-3-oxobutanoic acid (R00371, EC 2.3.1.29). Catalysed by glycine C-acetyltransferase: BP422_08190.
* Glycine <=> L-Threonine. L-Threonine <=> Glycine + Acetaldehyde (R00751, EC 4.1.2.48). Catalysed by threonine aldolase: BP422_11630.
* Ammonia <=> Hydroxylamine. Ammonia + NAD+ + H2O <=> Hydroxylamine + NADH + H+ (R00143, EC 1.7.99.1). Catalysed by hydroxylamine reductase: BP422_19330.
* alpha-Aminopropiononitrile <=> Alanine. alpha-Aminopropiononitrile + 2 H2O <=> Alanine + Ammonia (R03542, EC 3.5.5.1). Catalysed by nitrilase: BP422_21880.
* gamma-Amino-gamma-cyanobutanoate <=> Glutamate. gamma-Amino-gamma-cyanobutanoate + 2 H2O <=> Glutamate + Ammonia (R01887, EC 3.5.5.1). Catalysed by nitrilase: BP422_21880.
* (S)-Lactate <=> Acetate. (S)-Lactate + Oxygen <=> Acetate + CO2 + H2O (R00319, EC 1.13.12.4). Catalysed by lactate 2-monooxygenase: BP422_00845.
* Acetate <=> Acetyl adenylate. ATP + Acetate <=> Diphosphate + Acetyl adenylate (R00316, EC 6.2.1.1). Catalysed by acetyl-CoA synthetase: BP422_05745, BP422_08170.
* Acetyl adenylate <=> Acetyl-CoA. Acetyl adenylate + CoA <=> AMP + Acetyl-CoA (R00236, EC 6.2.1.1). Catalysed by acetyl-CoA synthetase: BP422_05745, BP422_08170.
* Acetaldehyde <=> Acetate. Acetaldehyde + NADP+ + H2O <=> Acetate + NADPH + H+ (R00711, EC 1.2.1.-). Catalysed by aldehyde dehydrogenase: BP422_23830.
* Acetaldehyde <=> Phosphonoacetaldehyde. Phosphonoacetaldehyde + H2O <=> Acetaldehyde + Orthophosphate (R00747, EC 3.11.1.1). Catalysed by phosphonoacetaldehyde hydrolase: BP422_18150.
* Pyruvate <=> (R)-Lactate. (R)-Lactate + 2 Ferricytochrome c <=> Pyruvate + 2 Ferrocytochrome c + 2 H+ (R00197, EC 1.1.2.4). Catalysed by D-lactate dehydrogenase (cytochrome): BP422_23790.
* Pyruvate <=> Acetyl phosphate. Pyruvate + Orthophosphate + Oxygen <=> Acetyl phosphate + Hydrogen peroxide + CO2 (R00207, EC 1.2.3.3). Catalysed by pyruvate oxidase: BP422_06500.
* Pyruvate <=> L-Cysteine. L-Cysteine + H2O <=> Hydrogen sulfide + Pyruvate + Ammonia (R00782, EC 4.4.1.1, 4.4.1.13). Catalysed by cysteine-S-conjugate beta-lyase: BP422_14690; cysteine-S-conjugate beta-lyase: BP422_06465; cystathionine gamma-lyase / homocysteine desulfhydrase: BP422_19710.
* L-Cystine <=> Thiocysteine. L-Cystine + H2O <=> Pyruvate + Ammonia + Thiocysteine (R02408, EC 4.4.1.1, 4.4.1.13). Catalysed by cysteine-S-conjugate beta-lyase: BP422_14690; cysteine-S-conjugate beta-lyase: BP422_06465; cystathionine gamma-lyase / homocysteine desulfhydrase: BP422_19710.
* Pyruvate <=> D-Alanine. D-Alanine + 2-Oxoglutarate <=> Pyruvate + D-Glutamate (R01148, EC 2.6.1.21). Catalysed by D-alanine transaminase: BP422_06710.
* D-Alanine <=> D-Alanyl-D-alanine. ATP + 2 D-Alanine <=> ADP + Orthophosphate + D-Alanyl-D-alanine (R01150, EC 6.3.2.4). Catalysed by D-alanine-D-alanine ligase: BP422_05335, BP422_09395.
* Pyruvate <=> D-Alanine. D-Amino acid + Pyruvate <=> 2-Oxo acid + D-Alanine (R01344, EC 2.6.1.21). Catalysed by D-alanine transaminase: BP422_06710.
* Pyruvate <=> Mercaptopyruvate. Mercaptopyruvate + Thioredoxin <=> Hydrogen sulfide + Pyruvate + Thioredoxin disulfide (R03105, EC 2.8.1.2). Catalysed by thiosulfate/3-mercaptopyruvate sulfurtransferase: BP422_06340.
* L-Cysteine <=> D-Cysteine (R00903, EC 5.1.1.10). Catalysed by amino-acid racemase: BP422_18170.
* D-Cysteine <=> Pyruvate. D-Cysteine + H2O <=> Hydrogen sulfide + Ammonia + Pyruvate (R01874, EC 4.4.1.15). Catalysed by D-cysteine desulfhydrase: BP422_19190.
* L-Cysteine + [Enzyme]-cysteine <=> [Enzyme]-S-sulfanylcysteine. [Enzyme]-cysteine + L-Cysteine <=> [Enzyme]-S-sulfanylcysteine + L-Alanine (R07460, EC 2.8.1.7). Catalysed by cysteine desulfurase: BP422_04645, BP422_16375.
* Taurine <=> Sulfoacetaldehyde. Taurine + Pyruvate <=> Sulfoacetaldehyde + L-Alanine (R05652, EC 2.6.1.77). Catalysed by taurine-pyruvate aminotransferase: BP422_11355.
* Phosphoenolpyruvate <=> Pyruvate. Nucleoside triphosphate + Pyruvate <=> NDP + Phosphoenolpyruvate (R02320, EC 2.7.1.40). Catalysed by pyruvate kinase: BP422_02055.
* Oxaloacetate <=> L-Aspartate. L-Aspartate + H2O + Oxygen <=> Oxaloacetate + Ammonia + Hydrogen peroxide (R00357, EC 1.4.3.16, 1.4.3.2). Catalysed by L-aspartate oxidase: BP422_25990; L-amino-acid oxidase: BP422_15240.
* L-Threonine O-3-phosphate <=> D-1-Aminopropan-2-ol O-phosphate. L-Threonine O-3-phosphate <=> D-1-Aminopropan-2-ol O-phosphate + CO2 (R06530, EC 4.1.1.81). Catalysed by threonine-phosphate decarboxylase: BP422_01440.
* Glyoxylate <=> Glycolate. Glycolate + NAD+ <=> Glyoxylate + NADH + H+ (R00717, EC 1.1.1.26). Catalysed by glyoxylate reductase: BP422_19730.
* 2-Oxoglutarate <=> Succinyl-CoA. 2-Oxoglutarate + CoA + NAD+ <=> Succinyl-CoA + CO2 + NADH + H+ (R08549, EC 1.2.1.105). Catalysed by dihydrolipoyl dehydrogenase: BP422_07045, BP422_09040, BP422_11595, BP422_21710.
* D-Glutamate <=> D-Glutamine. D-Glutamine + H2O <=> D-Glutamate + Ammonia (R01579, EC 3.5.1.2). Catalysed by glutaminase: BP422_06470, BP422_08895; phosphoribosylformylglycinamidine synthase subunit PurQ / glutaminase: BP422_28630.
* L-Glutamine <=> D-Glutamine (R00579, EC 5.1.1.10). Catalysed by amino-acid racemase: BP422_18170.
* 5'-Methylthioadenosine <=> 5'-S-Methyl-5'-thioinosine. 5'-Methylthioadenosine + H2O <=> 5'-S-Methyl-5'-thioinosine + Ammonia (R09660, EC 3.5.4.31). Catalysed by 5-methylthioadenosine/S-adenosylhomocysteine deaminase: BP422_01840, BP422_07760.
* 2-Methylpropanoyl-CoA <=> 2-Methylprop-2-enoyl-CoA. 2-Methylpropanoyl-CoA + Acceptor <=> 2-Methylprop-2-enoyl-CoA + Reduced acceptor (R02661, EC 1.3.8.1). Catalysed by butyryl-CoA dehydrogenase: BP422_23155.
* 2-Methylprop-2-enoyl-CoA <=> (S)-3-Hydroxyisobutyryl-CoA. 2-Methylprop-2-enoyl-CoA + H2O <=> (S)-3-Hydroxyisobutyryl-CoA (R04224, EC 4.2.1.17). Catalysed by enoyl-CoA hydratase: BP422_20775.
* (S)-3-Hydroxyisobutyrate <=> (S)-Methylmalonate semialdehyde. (S)-3-Hydroxyisobutyrate + NAD+ <=> (S)-Methylmalonate semialdehyde + NADH + H+ (R05066, EC 1.1.1.31). Catalysed by 3-hydroxyisobutyrate dehydrogenase: BP422_00470, BP422_10670.
* (S)-Methylmalonate semialdehyde <=> Propanoyl-CoA. (S)-Methylmalonate semialdehyde + CoA + NAD+ <=> Propanoyl-CoA + CO2 + NADH + H+ (R00935, EC 1.2.1.27). Catalysed by malonate-semialdehyde dehydrogenase (acetylating) / methylmalonate-semialdehyde dehydrogenase: BP422_11360.
* (S)-Methylmalonate semialdehyde <=> L-3-Aminoisobutanoate. L-3-Aminoisobutanoate + 2-Oxoglutarate <=> (S)-Methylmalonate semialdehyde + L-Glutamate (R04188, EC 2.6.1.22). Catalysed by 4-aminobutyrate aminotransferase / (S)-3-amino-2-methylpropionate transaminase / 5-aminovalerate transaminase: BP422_24345.
* 2-Methylpropanoyl-CoA <=> [Dihydrolipoyllysine-residue (2-methylpropanoyl)transferase] S-(2-methylpropanoyl)dihydrolipoyllysine. 2-Methylpropanoyl-CoA + Enzyme N6-(dihydrolipoyl)lysine <=> CoA + [Dihydrolipoyllysine-residue (2-methylpropanoyl)transferase] S-(2-methylpropanoyl)dihydrolipoyllysine (R02662, EC 2.3.1.168). Catalysed by 2-oxoisovalerate dehydrogenase E2 component (dihydrolipoyl transacylase): BP422_07060, BP422_09035.
* Phenylpyruvate <=> 2-Hydroxyphenylacetate. Phenylpyruvate + Oxygen <=> 2-Hydroxyphenylacetate + CO2 (R01372, EC 1.13.11.27). Catalysed by 4-hydroxyphenylpyruvate dioxygenase: BP422_17335.
* D-Phenylalanine <=> Phenylpyruvate. D-Phenylalanine + 2-Oxoglutarate <=> Phenylpyruvate + D-Glutamate (R01582, EC 2.6.1.21). Catalysed by D-alanine transaminase: BP422_06710.
* L-Phenylalanine <=> Phenylpyruvate. L-Phenylalanine + H2O + Oxygen <=> Phenylpyruvate + Ammonia + Hydrogen peroxide (R00689, EC 1.4.3.2). Catalysed by L-amino-acid oxidase: BP422_15240.
* 2-Phenylacetamide <=> Phenylacetic acid. 2-Phenylacetamide + H2O <=> Phenylacetic acid + Ammonia (R02540, EC 3.5.1.4). Catalysed by amidase: BP422_07935, BP422_21110.
* L-Phenylalanine <=> 2-Phenylacetamide. L-Phenylalanine + Oxygen <=> 2-Phenylacetamide + CO2 (R00698, EC 1.11.1.21). Catalysed by catalase-peroxidase: BP422_09460.
* 4-Hydroxyphenylacetate <=> 3,4-Dihydroxyphenylacetate. 4-Hydroxyphenylacetate + Oxygen + NADH + H+ <=> 3,4-Dihydroxyphenylacetate + NAD+ + H2O (R02698, EC 1.14.14.9). Catalysed by anthranilate 3-monooxygenase (FAD) / 4-hydroxyphenylacetate 3-monooxygenase: BP422_09685.
* Ferulate <=> Feruloyl-CoA. Ferulate + CoA + ATP <=> Feruloyl-CoA + Products of ATP breakdown (R05744, EC 6.2.1.34). Catalysed by trans-feruloyl-CoA synthase: BP422_08130.
* 4-Coumaryl alcohol <=> p-Hydroxyphenyl lignin (R04007, EC 1.11.1.21). Catalysed by catalase-peroxidase: BP422_09460.
* Coniferyl alcohol <=> Guaiacyl lignin (R02596, EC 1.11.1.21). Catalysed by catalase-peroxidase: BP422_09460.
* Sinapyl alcohol <=> Syringyl lignin (R03919, EC 1.11.1.21). Catalysed by catalase-peroxidase: BP422_09460.
* Itaconate <=> Itaconyl-CoA. ATP + Itaconate + CoA <=> ADP + Orthophosphate + Itaconyl-CoA (R02404, EC 6.2.1.5). Catalysed by succinyl-CoA synthetase alpha subunit: BP422_12855; succinyl-CoA synthetase beta subunit: BP422_12860.
* Glycerone phosphate <=> Methylglyoxal. Glycerone phosphate <=> Methylglyoxal + Orthophosphate (R01016, EC 4.2.3.3). Catalysed by methylglyoxal synthase: BP422_07700.
* GTP <=> Guanosine 3'-diphosphate 5'-triphosphate. ATP + GTP <=> AMP + Guanosine 3'-diphosphate 5'-triphosphate (R00429, EC 2.7.6.5). Catalysed by GTP diphosphokinase / guanosine-3',5'-bis(diphosphate) 3'-diphosphatase: BP422_04585; GTP pyrophosphokinase: BP422_10200, BP422_17480.
* Guanosine 3',5'-bis(diphosphate) <=> GDP. Guanosine 3',5'-bis(diphosphate) + H2O <=> GDP + Diphosphate (R00336, EC 3.1.7.2). Catalysed by GTP diphosphokinase / guanosine-3',5'-bis(diphosphate) 3'-diphosphatase: BP422_04585.
* GDP <=> GTP. GTP + Pyruvate <=> GDP + Phosphoenolpyruvate (R00430, EC 2.7.1.40). Catalysed by pyruvate kinase: BP422_02055.
* Guanine <=> GMP. GMP + Diphosphate <=> Guanine + 5-Phospho-alpha-D-ribose 1-diphosphate (R01229, EC 2.4.2.22, 2.4.2.8). Catalysed by hypoxanthine phosphoribosyltransferase: BP422_25935; xanthine phosphoribosyltransferase: BP422_17725.
* Xanthine <=> Xanthosine 5'-phosphate. Xanthosine 5'-phosphate + Diphosphate <=> Xanthine + 5-Phospho-alpha-D-ribose 1-diphosphate (R02142, EC 2.4.2.22, 2.4.2.8). Catalysed by hypoxanthine phosphoribosyltransferase: BP422_25935; xanthine phosphoribosyltransferase: BP422_17725.
* Xanthosine 5'-phosphate <=> Xanthosine. Xanthosine 5'-phosphate + H2O <=> Xanthosine + Orthophosphate (R02719, EC 3.1.3.5). Catalysed by 5'/3'-nucleotidase: BP422_15905; 5'-nucleotidase / UDP-sugar diphosphatase: BP422_04230.
* Xanthosine <=> Xanthine. Xanthosine + Orthophosphate <=> Xanthine + alpha-D-Ribose 1-phosphate (R02297, EC 2.4.2.1). Catalysed by purine-nucleoside phosphorylase: BP422_07120; purine-nucleoside phosphorylase: BP422_10180.
* dGTP <=> dGMP. dGTP + H2O <=> dGMP + Diphosphate (R01855, EC 3.6.1.-). Catalysed by XTP/dITP diphosphohydrolase: BP422_04130.
* Deoxyguanosine <=> dGMP. ATP + Deoxyguanosine <=> ADP + dGMP (R01967, EC 2.7.1.113). Catalysed by deoxyguanosine kinase: BP422_05855.
* Deoxyguanosine <=> dGMP. dGMP + H2O <=> Deoxyguanosine + Orthophosphate (R01968, EC 3.1.3.5). Catalysed by 5'/3'-nucleotidase: BP422_15905; 5'-nucleotidase / UDP-sugar diphosphatase: BP422_04230.
* Deoxyguanosine <=> Guanine. Deoxyguanosine + Orthophosphate <=> Guanine + 2-Deoxy-D-ribose 1-phosphate (R01969, EC 2.4.2.1). Catalysed by purine-nucleoside phosphorylase: BP422_07120; purine-nucleoside phosphorylase: BP422_10180.
* Dihydrofolate <=> Folate. Dihydrofolate + NAD+ <=> Folate + NADH + H+ (R02235, EC 1.5.1.3). Catalysed by dihydrofolate reductase: BP422_17570.
* Folate <=> Tetrahydrofolate. Tetrahydrofolate + 2 NAD+ <=> Folate + 2 NADH + 2 H+ (R00937, EC 1.5.1.3). Catalysed by dihydrofolate reductase: BP422_17570.
* Tetrahydrofolate <=> 10-Formyltetrahydrofolate. 10-Formyltetrahydrofolate + H2O <=> Formate + Tetrahydrofolate (R00944, EC 3.5.1.10). Catalysed by formyltetrahydrofolate deformylase: BP422_20570.
* Folinic acid <=> 5,10-Methenyltetrahydrofolate. ATP + Folinic acid + H+ <=> ADP + Orthophosphate + 5,10-Methenyltetrahydrofolate (R02301, EC 6.3.3.2). Catalysed by 5-formyltetrahydrofolate cyclo-ligase: BP422_28105.
* Tetrahydrofolate <=> 10-Formyltetrahydrofolate. L-Methionyl-tRNA + 10-Formyltetrahydrofolate <=> Tetrahydrofolate + N-Formylmethionyl-tRNA (R03940, EC 2.1.2.9). Catalysed by methionyl-tRNA formyltransferase: BP422_14005.
* Tetrahydrofolate <=> 5,10-Methenyltetrahydrofolate. 5'-Phosphoribosylglycinamide + 5,10-Methenyltetrahydrofolate + H2O <=> 5'-Phosphoribosyl-N-formylglycinamide + Tetrahydrofolate (R04326, EC 2.1.2.2). Catalysed by phosphoribosylglycinamide formyltransferase 1: BP422_28650.
* Folate <=> Tetrahydrofolate. Tetrahydrofolate + 2 NADP+ <=> Folate + 2 NADPH + 2 H+ (R00940, EC 1.5.1.3). Catalysed by dihydrofolate reductase: BP422_17570.
* Dihydrofolate <=> Folate. Dihydrofolate + NADP+ <=> Folate + NADPH + H+ (R02236, EC 1.5.1.3). Catalysed by dihydrofolate reductase: BP422_17570.
* L-Methionine <=> 4-Methylthio-2-oxobutanoic acid. L-Methionine + H2O + Oxygen <=> 4-Methylthio-2-oxobutanoic acid + Ammonia + Hydrogen peroxide (R00648, EC 1.4.3.2). Catalysed by L-amino-acid oxidase: BP422_15240.
* L-Methionine <=> Methanethiol. O-Acetyl-L-homoserine + Methanethiol <=> L-Methionine + Acetate (R00651, EC 2.5.1.49). Catalysed by O-acetylhomoserine (thiol)-lyase: BP422_27770.
* Thiosulfate <=> Sulfite. Thiosulfate + Cyanide ion <=> Sulfite + Thiocyanate (R01931, EC 2.8.1.1). Catalysed by thiosulfate/3-mercaptopyruvate sulfurtransferase: BP422_06340.
* P1,P4-Bis(5'-adenosyl)tetraphosphate <=> ADP. P1,P4-Bis(5'-adenosyl)tetraphosphate + H2O <=> 2 ADP (R00125, EC 3.6.1.41). Catalysed by bis(5'-nucleosyl)-tetraphosphatase (symmetrical): BP422_05100.
* Adenosine <=> Adenine. Adenosine + Orthophosphate <=> Adenine + alpha-D-Ribose 1-phosphate (R01561, EC 2.4.2.1). Catalysed by purine-nucleoside phosphorylase: BP422_07120; purine-nucleoside phosphorylase: BP422_10180; purine-nucleoside/S-methyl-5'-thioadenosine phosphorylase / adenosine deaminase: BP422_14430.
* AMP <=> Adenine. AMP + Diphosphate <=> Adenine + 5-Phospho-alpha-D-ribose 1-diphosphate (R00190, EC 2.4.2.7). Catalysed by adenine phosphoribosyltransferase: BP422_04580.
* dATP <=> dADP. dATP + Pyruvate <=> dADP + Phosphoenolpyruvate (R01138, EC 2.7.1.40). Catalysed by pyruvate kinase: BP422_02055.
* dADP <=> dAMP. ATP + dAMP <=> ADP + dADP (R01547, EC 2.7.4.3). Catalysed by adenylate kinase: BP422_26625.
* dAMP <=> Deoxyadenosine. dAMP + H2O <=> Deoxyadenosine + Orthophosphate (R02088, EC 3.1.3.5). Catalysed by 5'/3'-nucleotidase: BP422_15905; 5'-nucleotidase / UDP-sugar diphosphatase: BP422_04230.
* Deoxyadenosine <=> Adenine. Deoxyadenosine + Orthophosphate <=> Adenine + 2-Deoxy-D-ribose 1-phosphate (R02557, EC 2.4.2.1). Catalysed by purine-nucleoside phosphorylase: BP422_07120; purine-nucleoside phosphorylase: BP422_10180.
* dAMP <=> Deoxyadenosine. ATP + Deoxyadenosine <=> ADP + dAMP (R02089, EC 2.7.1.76). Catalysed by deoxyadenosine/deoxycytidine kinase: BP422_05860.
* Methanesulfonic acid <=> Sulfite. Methanesulfonic acid + Reduced FMN + Oxygen <=> FMN + Sulfite + H2O + Formaldehyde (R10206, EC 1.14.14.34, 1.14.14.5). Catalysed by alkanesulfonate monooxygenase: BP422_10030.
* L-Methionine <=> Methanethiol. L-Methionine + H2O <=> Methanethiol + Ammonia + 2-Oxobutanoate (R00654, EC 4.4.1.11). Catalysed by methionine-gamma-lyase: BP422_11490, BP422_23380.
* Cob(I)yrinate a,c diamide <=> Adenosyl cobyrinate a,c diamide. Cob(I)yrinate a,c diamide + ATP <=> Adenosyl cobyrinate a,c diamide + Triphosphate (R05220, EC 2.5.1.17). Catalysed by cob(I)alamin adenosyltransferase: BP422_00545; cob(I)alamin adenosyltransferase: BP422_01435.
* 1-(5'-Phosphoribosyl)-5-amino-4-imidazolecarboxamide <=> 5-Amino-4-imidazolecarboxyamide. 1-(5'-Phosphoribosyl)-5-amino-4-imidazolecarboxamide + Diphosphate <=> 5-Amino-4-imidazolecarboxyamide + 5-Phospho-alpha-D-ribose 1-diphosphate (R04378, EC 2.4.2.7). Catalysed by adenine phosphoribosyltransferase: BP422_04580.
* Hypoxanthine <=> Adenine. Adenine + H2O <=> Hypoxanthine + Ammonia (R01244, EC 3.5.4.2). Catalysed by adenine deaminase: BP422_02535, BP422_23980, BP422_28690.
* Hypoxanthine <=> Deoxyinosine. Deoxyinosine + Orthophosphate <=> Hypoxanthine + 2-Deoxy-D-ribose 1-phosphate (R02748, EC 2.4.2.1). Catalysed by purine-nucleoside phosphorylase: BP422_07120; purine-nucleoside phosphorylase: BP422_10180.
* IMP <=> Hypoxanthine. IMP + Diphosphate <=> Hypoxanthine + 5-Phospho-alpha-D-ribose 1-diphosphate (R01132, EC 2.4.2.8). Catalysed by hypoxanthine phosphoribosyltransferase: BP422_25935.
* Dimethylallyl diphosphate <=> tRNA containing 6-isopentenyladenosine. Dimethylallyl diphosphate + tRNA adenine <=> Diphosphate + tRNA containing 6-isopentenyladenosine (R01122, EC 2.5.1.75). Catalysed by tRNA dimethylallyltransferase: BP422_12260.
* 3-Methyl-2-oxobutanoic acid <=> L-Valine. L-Valine + H2O + NAD+ <=> 3-Methyl-2-oxobutanoic acid + Ammonia + NADH + H+ (R01434, EC 1.4.1.9). Catalysed by leucine dehydrogenase: BP422_07040.
* 3-Methyl-2-oxobutanoic acid <=> [Dihydrolipoyllysine-residue (2-methylpropanoyl)transferase] S-(2-methylpropanoyl)dihydrolipoyllysine. 3-Methyl-2-oxobutanoic acid + Enzyme N6-(lipoyl)lysine <=> [Dihydrolipoyllysine-residue (2-methylpropanoyl)transferase] S-(2-methylpropanoyl)dihydrolipoyllysine + CO2 (R01701, EC 1.2.4.4). Catalysed by 2-oxoisovalerate dehydrogenase E1 component subunit alpha: BP422_07050, BP422_09025; 2-oxoisovalerate dehydrogenase E1 component subunit beta: BP422_07055, BP422_09030.
* 2-Oxobutanoate <=> 2-(alpha-Hydroxypropyl)thiamine diphosphate. 2-Oxobutanoate + Thiamin diphosphate <=> 2-(alpha-Hydroxypropyl)thiamine diphosphate + CO2 (R10996, EC 1.2.4.4). Catalysed by 2-oxoisovalerate dehydrogenase E1 component subunit alpha: BP422_07050, BP422_09025; 2-oxoisovalerate dehydrogenase E1 component subunit beta: BP422_07055, BP422_09030.
* 2-(alpha-Hydroxypropyl)thiamine diphosphate <=> Enzyme N6-(S-propyldihydrolipoyl)lysine. 2-(alpha-Hydroxypropyl)thiamine diphosphate + Enzyme N6-(lipoyl)lysine <=> Enzyme N6-(S-propyldihydrolipoyl)lysine + Thiamin diphosphate (R10997, EC 1.2.4.4). Catalysed by 2-oxoisovalerate dehydrogenase E1 component subunit alpha: BP422_07050, BP422_09025; 2-oxoisovalerate dehydrogenase E1 component subunit beta: BP422_07055, BP422_09030.
* (S)-3-Methyl-2-oxopentanoic acid <=> L-Isoleucine. L-Isoleucine + NAD+ + H2O <=> (S)-3-Methyl-2-oxopentanoic acid + Ammonia + NADH + H+ (R02196, EC 1.4.1.9). Catalysed by leucine dehydrogenase: BP422_07040.
* (S)-3-Methyl-2-oxopentanoic acid <=> [Dihydrolipoyllysine-residue (2-methylpropanoyl)transferase] S-(2-methylbutanoyl)dihydrolipoyllysine. (S)-3-Methyl-2-oxopentanoic acid + Enzyme N6-(lipoyl)lysine <=> [Dihydrolipoyllysine-residue (2-methylpropanoyl)transferase] S-(2-methylbutanoyl)dihydrolipoyllysine + CO2 (R04225, EC 1.2.4.4). Catalysed by 2-oxoisovalerate dehydrogenase E1 component subunit alpha: BP422_07050, BP422_09025; 2-oxoisovalerate dehydrogenase E1 component subunit beta: BP422_07055, BP422_09030.
* (S)-2-Methylbutanoyl-CoA <=> [Dihydrolipoyllysine-residue (2-methylpropanoyl)transferase] S-(2-methylbutanoyl)dihydrolipoyllysine. (S)-2-Methylbutanoyl-CoA + Enzyme N6-(dihydrolipoyl)lysine <=> CoA + [Dihydrolipoyllysine-residue (2-methylpropanoyl)transferase] S-(2-methylbutanoyl)dihydrolipoyllysine (R03174, EC 2.3.1.168). Catalysed by 2-oxoisovalerate dehydrogenase E2 component (dihydrolipoyl transacylase): BP422_07060, BP422_09035.
* D-Fructose <=> D-Fructose 6-phosphate. ATP + D-Fructose <=> ADP + D-Fructose 6-phosphate (R00760, EC 2.7.1.4). Catalysed by fructokinase: BP422_19170.
* D-Fructose 1-phosphate <=> Glycerone phosphate. D-Fructose 1-phosphate <=> Glycerone phosphate + D-Glyceraldehyde (R02568, EC 4.1.2.13). Catalysed by fructose-bisphosphate aldolase, class II: BP422_23120.
* D-Fructose 1-phosphate <=> D-Fructose 1,6-bisphosphate. ATP + D-Fructose 1-phosphate <=> ADP + D-Fructose 1,6-bisphosphate (R13203, EC 2.7.1.56). Catalysed by 1-phosphofructokinase: BP422_24750.
* D-Fructose <=> D-Fructose 1-phosphate. Protein N(pi)-phospho-L-histidine + D-Fructose <=> Protein histidine + D-Fructose 1-phosphate (R03232, EC 2.7.1.202). Catalysed by fructose PTS system EIIBC or EIIC component: BP422_24745.
* beta-D-Glucose <=> beta-D-Glucose 6-phosphate. ATP + beta-D-Glucose <=> ADP + beta-D-Glucose 6-phosphate (R01600, EC 2.7.1.2). Catalysed by glucokinase: BP422_03770, BP422_10110, BP422_24600, BP422_28980.
